# Cardiolipin Biosynthesis CL(i-12:0/14:0/i-14:0/i-14:0) (SMP0675974)

Organism: Rattus norvegicus
Category: Metabolite Pathway / Metabolic
Propagated by homology from SMP0231137

## Summary
Cardiolipin (CL) is an important component of the inner mitochondrial membrane where it constitutes about 20% of the total lipid composition. It is essential for the optimal function of numerous enzymes that are involved in mitochondrial energy metabolism (Wikipedia). Cardiolipin biosynthesis occurs mainly in the mitochondria, but there also exists an alternative synthesis route for CDP-diacylglycerol that takes place in the endoplasmic reticulum. This second route may supplement this pathway. All membrane-localized enzymes are coloured dark green in the image. First, dihydroxyacetone phosphate (or glycerone phosphate) from glycolysis is used by the cytosolic enzyme glycerol-3-phosphate dehydrogenase [NAD(+)] to synthesize sn-glycerol 3-phosphate. Second, the mitochondrial outer membrane enzyme glycerol-3-phosphate acyltransferase esterifies an acyl-group to the sn-1 position of sn-glycerol 3-phosphate to form 1-acyl-sn-glycerol 3-phosphate (lysophosphatidic acid or LPA). Third, the enzyme 1-acyl-sn-glycerol-3-phosphate acyltransferase converts LPA into phosphatidic acid (PA or 1,2-diacyl-sn-glycerol 3-phosphate) by esterifying an acyl-group to the sn-2 position of the glycerol backbone. PA is then transferred to the inner mitochondrial membrane to continue cardiolipin synthesis. Fourth, magnesium-dependent phosphatidate cytidylyltransferase catalyzes the conversion of PA into CDP-diacylglycerol. Fifth, CDP-diacylglycerol--glycerol-3-phosphate 3-phosphatidyltransferase synthesizes phosphatidylglycerophosphate (PGP). Sixth, phosphatidylglycerophosphatase and protein-tyrosine phosphatase dephosphorylates PGP to form phosphatidylglycerol (PG). Last, cardiolipin synthase catalyzes the synthesis of cardiolipin by transferring a phosphatidyl group from a second CDP-diacylglycerol to PG. It requires a divalent metal cation cofactor.

## References
PMID 15057822, PMID 22673903, PMID 15489334, PMID 15632090